Purine synthesis in Escherichia coli 2860650
Subsystem of AGORA2 Escherichia coli 2860650, a genome-scale metabolic model of Escherichia coli 2860650, version 2.01. It holds 13 reactions and 14 genes.

1. adenylsuccinate lyase, EC 4.3.2.2
   N6-(1,2-Dicarboxyethyl)-AMP <=> AMP + Fumarate  (cytosol)
   Genes: (EC2860650_RS08580 or WP_000423729.1) or (WP_000423729.1 or EC2860650_RS08580)
   Rhea 16856; KEGG R01083; MetaNetX MNXR95493

2. adenylosuccinate lyase, EC 4.3.2.2
   (S)-2-[5-Amino-1-(5-phospho-D-ribosyl)imidazole-4-carboxamido]succinate <=> 5-Amino-1-(5-Phospho-D-ribosyl)imidazole-4-carboxamide + Fumarate  (cytosol)
   Genes: (EC2860650_RS08580 or WP_000423729.1) or (WP_000423729.1 or EC2860650_RS08580)
   MetaNetX MNXR95494

3. Phosphoribosylaminoimidazolecarboxamide Formyltransferase, EC 2.1.2.3
   10-Formyltetrahydrofolate + 5-Amino-1-(5-Phospho-D-ribosyl)imidazole-4-carboxamide <=> 5-Formamido-1-(5-phospho-D-ribosyl)imidazole-4-carboxamide + 5,6,7,8-Tetrahydrofolate  (cytosol)
   Genes: 1116022.3.4725_12.peg
   Rhea 22195; KEGG R04560; MetaNetX MNXR95639

4. IMP Cyclohydrolase, EC 2.1.2.3, 3.5.4.10
   H2O + IMP <=> 5-Formamido-1-(5-phospho-D-ribosyl)imidazole-4-carboxamide  (cytosol)
   Genes: 1116022.3.4725_12.peg
   Rhea 18448; KEGG R01127; MetaNetX MNXR100783

5. Glutamine Phosphoribosyldiphosphate Amidotransferase, EC 2.4.2.14
   L-glutamine + H2O + 5-Phospho-alpha-D-ribose 1-diphosphate => L-glutamate + Diphosphate + 5-Phospho-beta-D-ribosylamine  (cytosol)
   Genes: 1116022.3.2853.peg
   Rhea 14908; KEGG R01072; MetaNetX MNXR100287

6. phosphoribosylglycinamide synthetase, EC 6.3.4.13
   ATP + Glycine + 5-Phospho-beta-D-ribosylamine => ADP + N1-(5-Phospho-D-ribosyl)glycinamide + H+ + phosphate  (cytosol)
   Genes: 1116022.3.4724.peg
   MetaNetX MNXR69784

7. phosphoribosylglycinamide formyltransferase, irreversible, EC 2.1.2.2
   10-Formyltetrahydrofolate + N1-(5-Phospho-D-ribosyl)glycinamide => N2-Formyl-N1-(5-phospho-D-ribosyl)glycinamide + H+ + 5,6,7,8-Tetrahydrofolate  (cytosol)
   Genes: 1116022.3.1971_4.peg or 1116022.3.3026_3.peg
   MetaNetX MNXR2551

8. Phosphoribosylformylglycinamidine Synthase, EC 6.3.5.3
   ATP + N2-Formyl-N1-(5-phospho-D-ribosyl)glycinamide + L-glutamine + H2O => ADP + 2-(Formamido)-N1-(5-phospho-D-ribosyl)acetamidine + L-glutamate + H+ + phosphate  (cytosol)
   Genes: 1116022.3.3087_5_6.peg or 1116022.3.3087_5_6.peg
   MetaNetX MNXR103165

9. phosphoribosylaminoimidazole synthase, EC 6.3.3.1
   ATP + 2-(Formamido)-N1-(5-phospho-D-ribosyl)acetamidine => ADP + 5-amino-1-(5-phospho-D-ribosyl)imidazole + 2 H+ + phosphate  (cytosol)
   Genes: 1116022.3.3025_8.peg
   MetaNetX MNXR103157

10. Phosphoribosylaminoimidazole carboxylase, EC 4.1.1.21
   5-amino-1-(5-phospho-D-ribosyl)imidazole + ATP + Bicarbonate => 5-amino-1-(5-phospho-D-ribosyl)imidazole-4-carboxylate + ADP + H+ + phosphate  (cytosol)
   Genes: 1116022.3.888_9.peg
   MetaNetX MNXR79878

11. phosphoribosylaminoimidazolesuccinocarboxamide synthase, EC 6.3.2.6
   5-amino-1-(5-phospho-D-ribosyl)imidazole-4-carboxylate + L-aspartate + ATP => (S)-2-[5-Amino-1-(5-phospho-D-ribosyl)imidazole-4-carboxamido]succinate + ADP + H+ + phosphate  (cytosol)
   Genes: 1116022.3.2999_10.peg
   MetaNetX MNXR103158

12. GAR transformylase-T, EC 2.1.2.-
   ATP + Formate + N1-(5-Phospho-D-ribosyl)glycinamide => ADP + N2-Formyl-N1-(5-phospho-D-ribosyl)glycinamide + H+ + phosphate  (cytosol)
   Genes: EC2860650_RS10030 or WP_000173493.1
   MetaNetX MNXR2552

13. Insosine Kinase, EC 2.7.1.73
   ATP + Inosine => ADP + H+ + IMP  (cytosol)
   Genes: EC2860650_RS04215
   Rhea 21143; KEGG R01131; MetaNetX MNXR100845